# D-Amino acid metabolism - Streptococcus pneumoniae A026 (serotype 19F)
KEGG pathway spnn00470
Organism: Streptococcus pneumoniae A026 (serotype 19F) (Prokaryotes > Bacteria > Bacilli > Streptococcus)
The steps and any description are KEGG's general ones. This genome's genes are matched to them by orthology.
Class: Metabolism > Metabolism of other amino acids

Reactions:
L-Alanine <=> D-Alanine (R00401, EC 5.1.1.1). Catalysed by alanine racemase: T308_07745.
D-Alanine => D-Alanyl-D-alanine. ATP + 2 D-Alanine <=> ADP + Orthophosphate + D-Alanyl-D-alanine (R01150, EC 6.3.2.4). Catalysed by D-alanine-D-alanine ligase: T308_07615.
D-Alanine => O-D-Alanyl-poly(ribitol phosphate). ATP + D-Alanine + Poly(ribitol phosphate) <=> AMP + Diphosphate + O-D-Alanyl-poly(ribitol phosphate) (R02718, EC 6.1.1.13). Catalysed by D-alanine--poly(phosphoribitol) ligase subunit 1: T308_10445; D-alanine--poly(phosphoribitol) ligase subunit 2: T308_10435.
D-Glutamate => UDP-N-acetylmuramoyl-L-alanyl-D-glutamate. ATP + UDP-N-acetylmuramoyl-L-alanine + D-Glutamate <=> ADP + Orthophosphate + UDP-N-acetylmuramoyl-L-alanyl-D-glutamate (R02783, EC 6.3.2.9). Catalysed by UDP-N-acetylmuramoylalanine--D-glutamate ligase: murD (T308_03245).
L-Glutamate <=> D-Glutamate (R00260, EC 5.1.1.3). Catalysed by glutamate racemase: T308_08535.
meso-2,6-Diaminoheptanedioate => L-Lysine. meso-2,6-Diaminoheptanedioate <=> L-Lysine + CO2 (R00451, EC 4.1.1.20). Catalysed by diaminopimelate decarboxylase: T308_09285.
